AGORA2 Bacteroides uniformis dnLKV2: Reactions with no subsystem
Organism: Bacteroides uniformis dnLKV2
16 reactions and 7 genes.

reaction | equation | compartment | EC | gene rule | PMID
ATPS4pp: ATP synthase (four protons for one ATP), periplasmatic | ADP [cytosol] + 4 H+ [periplasm] + phosphate [cytosol] → ATP [cytosol] + H2O [cytosol] + 3 H+ [cytosol] | several | - | - | -
CYTBDpp: cytochrome oxidase bd (ubiquinol-8: 2 protons), periplasmatic | 2 H+ [cytosol] + 0.5 O2 [cytosol] + Ubiquinol-8 [cytosol] → H2O [cytosol] + 2 H+ [periplasm] + Ubiquinone-8 [cytosol] | several | - | - | -
FE2DH: Fe2 NAD oxidoreductase | 2 Fe2+ + H+ + NAD+ ⇌ 2 Fe3+ + NADH | cytosol | - | C801_RS01480 | -
bio1 | 0.0079397 10-Formyltetrahydrofolate + 0.0079397 2-Demethylmenaquinone 8 + 0.0079397 5-Methyltetrahydrofolate + 0.0079397 acyl carrier protein + 0.0018061 Peptidoglycan polymer (n subunits) + 0.0079397 Adenosylcobalamin + 0.26756 L-alanine + 0.0079397 S-Adenosyl-L-methionine + 0.1934 L-arginine + 0.14833 L-asparagine + 0.14833 L-aspartate + 41.2914 ATP + 0.0079397 calcium(2+) + 0.0079397 Chloride + 0.0085871 cardiolipin (tetraoctadecanoyl, n-C18:0) + 0.0085871 cardiolipin (14-methyl-hexadecanoyl, anteiso-C17) + 0.0085871 cardiolipin (15-methyl-hexadecanoyl, iso-C17) + 0.0079397 CoA + 0.0079397 Co2+ + 0.025039 core oligosaccharide lipid A + 0.026124 CTP + 0.0079397 Cu2+ + 0.056954 L-cysteine + 0.014324 dATP + 0.01255 dCTP + 0.01255 dGTP + DNA replication + 0.02504 dTDP-L-rhamnose + 0.014324 dTTP + 0.0079397 FAD + 0.0079397 Fe2+ + 0.0079397 Fe3+ + 0.261 L-glutamine + 0.261 L-glutamate + 0.40933 Glycine + 0.0079397 Reduced glutathione + 0.042403 GTP + 41.257 H+ + 0.081948 L-histidine + 0.27043 L-isoleucine + 0.0079397 potassium + 0.02504 KDO(2)-lipid IV(A) with laurate + 0.34746 L-leucine + 0.3237 L-lysine + 0.1135 L-methionine + 0.0079397 magnesium + 0.0079397 Mn2+ + 0.0079397 Menaquinone 8 + 0.0079397 NAD+ + 0.0079397 NADP+ + 0.0085871 phosphatidylethanolamine (dioctadecanoyl, n-C18:0) + 0.0085871 Phosphatidylethanolamine (14-methyl-hexadecanoyl, anteiso-C17) + 0.0085871 Phosphatidylethanolamine (15-methyl-hexadecanoyl, iso-C17) + 0.0085871 Phosphatidylglycerol (dioctadecanoyl, n-C18:0) + 0.0085871 Phosphatidylglycerol (14-methyl-hexadecanoyl, anteiso-C17) + 0.0085871 Phosphatidylglycerol (15-methyl-hexadecanoyl, iso-C17) + 0.17619 L-phenylalanine + 0.0079397 Protoheme + 0.16103 L-proline + Protein biosynthesis + 0.0079397 Putrescine + 0.0079397 Pyridoxal 5-phosphate + 0.0079397 Ubiquinone-8 + 0.0079397 Riboflavin + RNA transcription + 0.21675 L-serine + 0.0079397 Siroheme + 0.0079397 sulfate + 0.0079397 Spermidine + 0.0079397 5,6,7,8-Tetrahydrofolate + 0.0079397 Thiamine diphosphate + 0.18684 L-threonine + 0.054496 L-tryptophan + 0.11104 L-tyrosine + 0.0018061 Undecaprenyl diphosphate + 0.028225 UTP + 0.30772 L-valine + 0.0079397 Zinc → 0.0072242 Peptidoglycan polymer (n-1 subunits) + 41.257 ADP + 0.0079397 apoprotein + Produced biomass + 0.0079397 Cobinamide + 0.0079397 5,6-Dimethylbenzimidazole + 45.354 H2O + 41.2491 phosphate + 0.1849 Diphosphate | cytosol | - | - | -
FLVRx: flavin reductase (NAD) | H+ + NADH + Riboflavin → NAD+ + Reduced riboflavin | cytosol | 1.5.1.36, 1.5.1.41 | C801_RS18050 | -
HYD4: hydrogen:ferredoxin oxidoreductase | Reduced ferredoxin → Oxidized ferredoxin + Hydrogen | cytosol | 1.12.7.2 | - | -
HYD1pp: hydrogenase (ubiquinone-8: 2 protons), periplasmatic | Hydrogen [cytosol] + 2 H+ [cytosol] + Ubiquinone-8 [cytosol] → 2 H+ [periplasm] + Ubiquinol-8 [cytosol] | several | - | - | -
NADH5: NADH dehydrogenase (ubiquinone-8 ) | H+ + NADH + Ubiquinone-8 → NAD+ + Ubiquinol-8 | cytosol | 1.6.5.3 | WP_008664590.1 or C801_RS18800 or C801_RS13800 | -
NADH6pp: NADH dehydrogenase (ubiquinone-8 & 3.5 protons), periplasmatic | 4.5 H+ [cytosol] + NADH [cytosol] + Ubiquinone-8 [cytosol] → 3.5 H+ [periplasm] + NAD+ [cytosol] + Ubiquinol-8 [cytosol] | several | - | - | -
NADH9: NADH dehydrogenase (demethylmenaquinone-8 & 0 protons) | 2-Demethylmenaquinone 8 + H+ + NADH → 2-Demethylmenaquinol 8 + NAD+ | cytosol | 1.6.5.3 | C801_RS13800 or WP_008664590.1 or C801_RS18800 | -
NO2rPuqpp: Ammonia-forming cytochrome c nitrite reductase, periplasmic (Ubiquinol), periplasmatic | 2 H+ [periplasm] + Nitrite [periplasm] + 3 Ubiquinol-8 [cytosol] → 2 H2O [periplasm] + Ammonium [periplasm] + 3 Ubiquinone-8 [cytosol] | several | - | - | -
NTRIR5: Cytochrome c nitrite reductase | 6 Ferricytochrome c + 2 H2O + Ammonium ⇌ 6 Ferrocytochrome C + 8 H+ + Nitrite | cytosol | 1.7.2.2 | C801_RS18200 | -
SNG3PQOR: sn-glycerol 3-phosphate:quinone oxidoreductase | Glycerol 3-phosphate + Chinone ⇌ Dihydroxyacetone phosphate + Hydroquinone | cytosol | - | WP_009037944.1 | -
CYTBD2pp: cytochrome oxidase bd (menaquinol-8: 2 protons), periplasmatic | 2 H+ [cytosol] + Menaquinol 8 [cytosol] + 0.5 O2 [cytosol] → H2O [cytosol] + 2 H+ [periplasm] + Menaquinone 8 [cytosol] | several | - | - | -
NADH10: NADH dehydrogenase (menaquinone-8 & 0 protons) | H+ + Menaquinone 8 + NADH → Menaquinol 8 + NAD+ | cytosol | 1.6.5.3 | WP_008664590.1 or C801_RS18800 or C801_RS13800 | -
NO2rPmqpp: Ammonia-forming cytochrome c nitrite reductase, periplasmic (Menaquinol), periplasmatic | 2 H+ [periplasm] + 3 Menaquinol 8 [cytosol] + Nitrite [periplasm] → 2 H2O [periplasm] + 3 Menaquinone 8 [cytosol] + Ammonium [periplasm] | several | - | - | -

Genes: C801_RS01480, C801_RS18050, WP_008664590.1, C801_RS18800, C801_RS13800, C801_RS18200, WP_009037944.1